Enterobacter-Hormaechei (paromita98/RECONSTRUCTION-OF-GENOME-SCALE-METABOLIC-MODEL): L-aspartate degradation II
Organism: Enterobacter hormaechei
8 reactions and 5 genes.

reaction | equation | compartment | EC | gene rule | PMID
rxn00248_c0: (S)-malate:NAD+ oxidoreductase | NAD + L-Malate <=> H+ + NADH + Oxaloacetate | cytosol | 1.1.1.37 | NZ_CP035385_1_4297730_4296855 | -
rxn00260_c0: L-Aspartate:2-oxoglutarate aminotransferase | 2-Oxoglutarate + L-Aspartate <=> L-Glutamate + Oxaloacetate | cytosol | 2.6.1.1 | NZ_CP035385_1_1581564_1580377 or NZ_CP035385_1_326841_328031 | -
rxn00493_c0: L-Phenylalanine:2-oxoglutarate aminotransferase | 2-Oxoglutarate + L-Phenylalanine <=> L-Glutamate + Phenylpyruvate | cytosol | 2.6.1.57 | NZ_CP035385_1_1581564_1580377 or NZ_CP035385_1_326841_328031 | -
rxn00527_c0: L-Tyrosine:2-oxoglutarate aminotransferase | 2-Oxoglutarate + L-Tyrosine <=> L-Glutamate + p-hydroxyphenylpyruvate | cytosol | 2.6.1.57 | NZ_CP035385_1_1581564_1580377 or NZ_CP035385_1_326841_328031 | -
rxn00647_c0: L-Cysteine:2-oxoglutarate aminotransferase | 2-Oxoglutarate + L-Cysteine <=> L-Glutamate + Mercaptopyruvate | cytosol | 2.6.1.3 | NZ_CP035385_1_1581564_1580377 or NZ_CP035385_1_326841_328031 | -
rxn01757_c0: L-Cysteate:2-oxoglutarate aminotransferase | 2-Oxoglutarate + L-Cysteate <=> L-Glutamate + 3-Sulfopyruvate | cytosol | 2.6.1.1 | NZ_CP035385_1_1581564_1580377 or NZ_CP035385_1_326841_328031 | -
rxn01906_c0: 3-Sulfino-L-alanine:2-oxoglutarate aminotransferase | 2-Oxoglutarate + 3-Sulfinoalanine <=> L-Glutamate + 3-Sulfinopyruvate | cytosol | 2.6.1.1 | NZ_CP035385_1_1581564_1580377 or NZ_CP035385_1_326841_328031 | -
rxn15507_c0: L-erythro-4-Hydroxyglutamate:2-oxoglutarate aminotransferase | 2-Oxoglutarate + (2S,4R)-2-amino-4-hydroxypentanedioate <=> L-Glutamate + (2R)-2-hydroxy-4-oxopentanedioate | cytosol | 2.6.1.1 | NZ_CP035385_1_1581564_1580377 or NZ_CP035385_1_326841_328031 or NZ_CP035385_1_4185673_4184906 or NZ_CP035385_1_587005_586262 | -